Path2Models BMID000000140322: Synthesis and degradation of ketone bodies
Organism: Salmonella enteritidis PT4 (strain P125109)
1 reaction and 1 gene.
The model assigns no subsystems; reactions are grouped by the KEGG pathway of their KEGG reaction, so a group may be only a fragment of its pathway. Arrows are two-way because the pipeline did not curate directions.

1. Acetyl-CoA:acetyl-CoA C-acetyltransferase, EC 2.3.1.16, 2.3.1.9
   CoA + acetoacetyl-CoA(4-) <=> 2 acetyl-CoA(4-)  (intracellular)
   Genes: SEN2862